# Nitrogen cycle - Novosphingobium resinovorum
KEGG pathway nre01310
Organism: Novosphingobium resinovorum (Prokaryotes > Bacteria > Alphaproteobacteria > Novosphingobium)
Genes are placed on KEGG's reference pathway by orthology. The organism may not use every step.
Class: Pathway map

This map is essentially the same as map00910 Nitrogen metabolism, but an emphasis here is how chemical compounds are transformed as a biogeochemical cycle and how different microorganisms are involved in specific transformation processes represented by KEGG module M numbers. They include: nitrogen fixation of converting atmospheric nitrogen to ammonia by diazotrophs, such as Rhizobium and Klebsiella, nitrification or oxidation of ammonia to nitrite and nitrate by denitrifying bacteria, such as Nitrosospira, denitrification or reduction of nitrate ultimately to molecular nitrogen by denitrifying bacteria, such as Pseudomonas, dissimilatory nitrate reduction from nitrate to ammonia by many bacteria including Enterobacteria, and annamox or anaerobic ammonium oxidation for conversion of nitrite and ammonium ion directly to molecular nitrogen by certain Planctomycetota. In the nitrogen cycle, eukaryotes are involved only in the energy-consuming assimilatory nitrate reduction. More details of organism groups responsible for each transformation step can be viewed from Taxonomy mapping.

Assimilatory nitrate reduction, nitrate => ammonia (module M00531, complete in this genome)
(1) Nitrate => Nitrite. Nitrite + Acceptor + H2O <=> Nitrate + Reduced acceptor (R00798, EC 1.7.99.-). Catalysed by assimilatory nitrate reductase catalytic subunit: BES08_18755.
(2) Nitrite => Ammonia. Ammonia + 3 NAD+ + 2 H2O <=> Nitrite + 3 NADH + 3 H+ (R00787, EC 1.7.1.4). Catalysed by nitrite reductase [NAD(P)H] small subunit: BES08_18760; nitrite reductase [NAD(P)H] large subunit: BES08_18765. Alternatively: Ammonia + 3 NADP+ + 2 H2O <=> Nitrite + 3 NADPH + 3 H+ (R00789, EC 1.7.1.4). Catalysed by nitrite reductase [NAD(P)H] small subunit: BES08_18760; nitrite reductase [NAD(P)H] large subunit: BES08_18765.

Modules complete in this genome
Assimilatory nitrate reduction, nitrate => ammonia (M00531)
